One subsystem of Path2Models BMID000000140236, a genome-scale metabolic model of Azospira oryzae (strain ATCC BAA-33 / DSM 13638 / PS): 7 reactions and 3 genes.
The model assigns no subsystems; reactions are grouped by the KEGG pathway of their KEGG reaction, so a group may be only a fragment of its pathway. Arrows are two-way because the pipeline did not curate directions.

1. 4-carboxymethylenebut-2-en-4-olide lactonohydrolase, EC 3.1.1.45
   H2O + trans-dienelactone <-> H(+) + maleylacetate  (intracellular)
   Genes: Dsui_0436

2. 4-Carboxymethylenebut-2-en-4-olide lactonohydrolase, EC 3.1.1.45
   H2O + 4-carboxylatomethylenebut-2-en-4-olide <-> H(+) + maleylacetate  (intracellular)
   Genes: Dsui_0436

3. Chloroacetic acid halidohydrolase, EC 3.8.1.10, 3.8.1.2, 3.8.1.3, 3.8.1.9
   H(+) + glycolate + Cl(-) <-> chloroacetate + H2O  (intracellular)
   Genes: Dsui_0017 or MetaCyc_GHAS_17_MONOMER

4. 4-carboxymethylenebut-2-en-4-olide lactonohydrolase, EC 3.1.1.45
   H2O + 2,5-dichloro-trans-dienelactone <-> H(+) + 2,5-dichloro-4-oxohex-2-enedioate(2-)  (intracellular)
   Genes: Dsui_0436

5. R05511, EC 3.1.1.45
   H2O + cis-2-chloro-4-carboxylatomethylenebut-2-en-1,4-olide <-> H(+) + 2-chloromaleylacetate  (intracellular)
   Genes: Dsui_0436

6. Protoanemonin lactonohydrolase, EC 3.1.1.45
   H2O + protoanemonin <-> H(+) + cis-Acetylacrylate  (intracellular)
   Genes: Dsui_0436

7. 2,3,5-trichlorodienelactone lactonohydrolase, EC 3.1.1.45
   H2O + 2,3,5-Trichlorodienelactone <-> H(+) + 2,3,5-trichloromaleylacetic acid  (intracellular)
   Genes: Dsui_0436

Subsystem: Chlorocyclohexane and chlorobenzene degradation